Transport, Outer Membrane Porin in Achromobacter xylosoxidans
Subsystem of Achromobacter xylosoxidans GCA_001566985.1 (cristalzucsd/Achromobacter_xylosoxidans), a genome-scale metabolic model of Achromobacter xylosoxidans. It holds 87 reactions and 29 genes.
The model file names no subsystems; reactions are grouped by the subsystem or pathway that their identifiers have in BiGG, VMH, KEGG or MetaCyc, so a group may be only a fragment of its pathway.

- Acetate [extracellular] <=> Acetate [periplasm]. Acetate transport via diffusion (extracellular to periplasm), encoded by G_KXJ65181__46__1 [KXJ65181.1].
- L-Glutamate [extracellular] <=> L-Glutamate [periplasm]. L-glutamate transport via diffusion (extracellular to periplasm), no gene assigned.
- Glycine [extracellular] <=> Glycine [periplasm]. Glycine transport via diffusion (extracellular to periplasm), no gene assigned.
- Glycerol [extracellular] <=> Glycerol [periplasm]. Glycerol transport via diffusion (extracellular to periplasm), no gene assigned.
- H+ [extracellular] <=> H+ [periplasm]. Proton transport via diffusion (extracellular to periplasm), no gene assigned.
- H2O [extracellular] <=> H2O [periplasm]. H2O transport via diffusion (extracellular to periplasm), no gene assigned.
- D-Galactonate [extracellular] <=> D-Galactonate [periplasm]. D-galactonate transport via diffusion (extracellular to periplasm), encoded by G_KXJ67663__46__1 [KXJ67663.1] or G_KXJ65773__46__1 [KXJ65773.1] or G_KXJ64274__46__1 [KXJ64274.1].
- D-Glucosamine [extracellular] <=> D-Glucosamine [periplasm]. D-glucosamine transport via diffusion (extracellular to periplasm), no gene assigned.
- Gamma-butyrobetaine [extracellular] <=> Gamma-butyrobetaine [periplasm]. Gamma-butyrobetaine transport via diffusion (extracellular to periplasm), encoded by G_KXJ65127__46__1 [KXJ65127.1].
- L-Lactate [extracellular] <=> L-Lactate [periplasm]. L-lactate transport via diffusion (extracellular to periplasm), no gene assigned.
- L-Histidine [extracellular] <=> L-Histidine [periplasm]. L-histidine transport via diffusion (extracellular to periplasm), encoded by G_KXJ67592__46__1 [KXJ67592.1].
- Hexanoate (n-C6:0) [extracellular] <=> Hexanoate (n-C6:0) [periplasm]. Hexanoate transport via diffusion (extracellular to periplasm), no gene assigned.
- Hypoxanthine [extracellular] <=> Hypoxanthine [periplasm]. Hypoxanthine transport via diffusion (extracellular to periplasm), no gene assigned.
- L-Isoleucine [extracellular] <=> L-Isoleucine [periplasm]. L-isoleucine transport via diffusion (extracellular to periplasm), no gene assigned.
- Myo-Inositol [extracellular] <=> Myo-Inositol [periplasm]. Inositol transport via diffusion (extracellular to periplasm), encoded by G_KXJ67588__46__1 [KXJ67588.1].
- Potassium [extracellular] <=> Potassium [periplasm]. Potassium transport via diffusion (extracellular to periplasm), no gene assigned.
- D-Gluconate [extracellular] <=> D-Gluconate [periplasm]. D-gluconate transport via diffusion (extracellular to periplasm), no gene assigned.
- L-Glutamine [extracellular] <=> L-Glutamine [periplasm]. L-glutamine transport via diffusion (extracellular to periplasm), no gene assigned.
- O2 [extracellular] <=> O2 [periplasm]. Oxygen transport via diffusion (extracellular to periplasm), no gene assigned.
- L-Aspartate [extracellular] <=> L-Aspartate [periplasm]. L-aspartate transport via diffusion (extracellular to periplasm), no gene assigned.
- L-Phenylalanine [extracellular] <=> L-Phenylalanine [periplasm]. L-phenylalanine transport via diffusion (extracellular to periplasm), no gene assigned.
- Phosphate [extracellular] <=> Phosphate [periplasm]. Phosphate transport via diffusion (extracellular to periplasm), no gene assigned.
- L-Lysine [extracellular] <=> L-Lysine [periplasm]. L-lysine transport via diffusion (extracellular to periplasm), no gene assigned.
- D-Fructose [extracellular] <=> D-Fructose [periplasm]. D-fructose transport via diffusion (extracellular to periplasm), no gene assigned.
- Fumarate [extracellular] <=> Fumarate [periplasm]. Fumarate transport via diffusion (extracellular to periplasm), no gene assigned.
- Fe2+ [extracellular] <=> Fe2+ [periplasm]. Iron (II) transport via diffusion (extracellular to periplasm), encoded by G_KXJ66110__46__1 [KXJ66110.1] or G_KXJ67426__46__1 [KXJ67426.1].
- Nitrite [extracellular] <=> Nitrite [periplasm]. Nitrite transport via diffusion (extracellular to periplasm), encoded by G_KXJ63707__46__1 [KXJ63707.1] or G_KXJ63706__46__1 [KXJ63706.1].
- (R)-Pantothenate [extracellular] <=> (R)-Pantothenate [periplasm]. Pantothenate transport via diffusion (extracellular to periplasm), no gene assigned.
- Urea [extracellular] <=> Urea [periplasm]. Urea transport via diffusion (extracellular to periplasm), no gene assigned.
- L-Valine [extracellular] <=> L-Valine [periplasm]. L-valine transport via diffusion (extracellular to periplasm), no gene assigned.
- Phosphonate [extracellular] <=> Phosphonate [periplasm]. Phosphonate transport via diffusion (extracellular to periplasm), encoded by G_KXJ64715__46__1 [KXJ64715.1].
- L-Serine [extracellular] <=> L-Serine [periplasm]. L-serine transport via diffusion (extracellular to periplasm), no gene assigned.
- Nitric oxide [extracellular] <=> Nitric oxide [periplasm]. Nitric oxide transport via diffusion (extracellular to periplasm), no gene assigned.
- Nitrous oxide [extracellular] <=> Nitrous oxide [periplasm]. Nitrious oxide transport via diffusion (extracellular to periplasm), no gene assigned.
- Phenethylamine [extracellular] <=> Phenethylamine [periplasm]. Phenethylamine transport via diffusion (extracellular to periplasm), no gene assigned.
- Sulfite [extracellular] <=> Sulfite [periplasm]. Sulfite transport via diffusion (extracellular to periplasm), encoded by G_KXJ66648__46__1 [KXJ66648.1].
- Sulfate [extracellular] <=> Sulfate [periplasm]. Sulfate transport via diffusion (extracellular to periplasm), no gene assigned.
- Succinate [extracellular] <=> Succinate [periplasm]. Succinate transport via diffusion (extracellular to periplasm), no gene assigned.
- Citrate [extracellular] <=> Citrate [periplasm]. Citrate transport via diffusion (extracellular to periplasm), encoded by G_KXJ65053__46__1 [KXJ65053.1].
- L-Methionine [extracellular] <=> L-Methionine [periplasm]. L-methionine transport via diffusion (extracellular to periplasm), no gene assigned.
- Molybdate [extracellular] <=> Molybdate [periplasm]. Molybdate transport via diffusion (extracellular to periplasm), encoded by G_KXJ67339__46__1 [KXJ67339.1].
- Nickel [extracellular] <=> Nickel [periplasm]. Nickel transport via diffusion (extracellular to periplasm), no gene assigned.
- Nicotinate [extracellular] <=> Nicotinate [periplasm]. Nicotinic acid transport via diffusion (extracellular to periplasm), no gene assigned.
- Ammonium [extracellular] <=> Ammonium [periplasm]. Ammonia transport via diffusion (extracellular to periplasm), no gene assigned.
- Hydrogen peroxide [extracellular] <=> Hydrogen peroxide [periplasm]. Hydrogen peroxide transport via diffusion (external), no gene assigned.
- Adenine [extracellular] <=> Adenine [periplasm]. Adenine transport via diffusion (extracellular to periplasm), encoded by G_KXJ65858__46__1 [KXJ65858.1].
- L-Alanine [extracellular] <=> L-Alanine [periplasm]. L-alanine transport via diffusion (extracellular to periplasm), no gene assigned.
- L-Ascorbate [extracellular] <=> L-Ascorbate [periplasm]. L-ascorbate transport via diffusion (extracellular to periplasm), no gene assigned.
- Butyrate (n-C4:0) [extracellular] <=> Butyrate (n-C4:0) [periplasm]. Butyrate transport via diffusion (extracellular to periplasm), no gene assigned.
- Iron (Fe3+) [extracellular] <=> Iron (Fe3+) [periplasm]. Iron (III) transport via diffusion (extracellular to periplasm), no gene assigned.
- Magnesium [extracellular] <=> Magnesium [periplasm]. Magnesium (Mg+2) transport via diffusion (extracellular to periplasm), encoded by G_KXJ66684__46__1 [KXJ66684.1].
- Zinc [extracellular] <=> Zinc [periplasm]. Zinc (Zn+2) transport via diffusion (extracellular to periplasm), no gene assigned.
- Cadmium [extracellular] <=> Cadmium [periplasm]. Cadmium (Cd+2) transport via diffusion (extracellular to periplasm), encoded by G_KXJ65741__46__1 [KXJ65741.1].
- CO2 [extracellular] <=> CO2 [periplasm]. CO2 transport via diffusion (extracellular to periplasm), no gene assigned.
- Co2+ [extracellular] <=> Co2+ [periplasm]. Cobalt (Co+2) transport via diffusion (extracellular to periplasm), no gene assigned.
- Cytosine [extracellular] <=> Cytosine [periplasm]. Cytosine transport via diffusion (extracellular to periplasm), no gene assigned.
- Xanthosine [extracellular] <=> Xanthosine [periplasm]. Xanthosine transport via diffusion (extracellular to periplasm), encoded by G_KXJ66631__46__1 [KXJ66631.1].
- L-Cysteine [extracellular] <=> L-Cysteine [periplasm]. L-cysteine transport via diffusion (extracellular to periplasm), no gene assigned.
- Hydrogen sulfide [extracellular] <=> Hydrogen sulfide [periplasm]. H2s transport via diffusion (extracellular to periplasm), no gene assigned.
- CMP [extracellular] <=> CMP [periplasm]. CMP transport via diffusion (extracellular to periplasm), encoded by G_KXJ67337__46__1 [KXJ67337.1] or G_KXJ63255__46__1 [KXJ63255.1].
- Copper [extracellular] <=> Copper [periplasm]. Copper (Cu+2) transport via diffusion (extracellular to periplasm), no gene assigned.
- Chloride [extracellular] <=> Chloride [periplasm]. Chloride (Cl-1) transport via diffusion (extracellular to periplasm), no gene assigned.
- Manganese [extracellular] <=> Manganese [periplasm]. Manganese (Mn+2) transport via diffusion (extracellular to periplasm), no gene assigned.
- O-Acetyl-L-serine [extracellular] <=> O-Acetyl-L-serine [periplasm]. O-Acetyl-L-serine transport via diffusion (extracellular to periplasm), encoded by G_KXJ67414__46__1 [KXJ67414.1] or G_KXJ63496__46__1 [KXJ63496.1].
- L-Malate [extracellular] <=> L-Malate [periplasm]. Malate transport via diffusion (extracellular to periplasm), no gene assigned.
- Thiamin [extracellular] <=> Thiamin [periplasm]. Thiamine transport via diffusion (extracellular to periplasm), no gene assigned.
- L-Proline [extracellular] <=> L-Proline [periplasm]. L-proline transport via diffusion (extracellular to periplasm), no gene assigned.
- L-Asparagine [extracellular] <=> L-Asparagine [periplasm]. L-asparagine transport via diffusion (extracellular to periplasm), no gene assigned.
- Calcium [extracellular] <=> Calcium [periplasm]. Calcium (Ca+2) transport via diffusion (extracellular to periplasm) (EC 3.6.3.8), no gene assigned.
- D-Malate [extracellular] <=> D-Malate [periplasm]. D-Malate transport via diffusion (extracellular to periplasm), no gene assigned.
- Methanol [extracellular] <=> Methanol [periplasm]. Methanol transport via diffusion (extracellular to periplasm), no gene assigned.
- Biotin [extracellular] <=> Biotin [periplasm]. Biotin transport via diffusion (extracellular to periplasm), encoded by G_KXJ63963__46__1 [KXJ63963.1].
- Pyridoxal [extracellular] <=> Pyridoxal [periplasm]. Pyridoxal transport via diffusion (extracellular), no gene assigned.
- Quinate [extracellular] <=> Quinate [periplasm]. Quinate transport via diffusion (extracellular to periplasm), encoded by G_KXJ65374__46__1 [KXJ65374.1].
- Nitrate [extracellular] <=> Nitrate [periplasm]. Nitrate transport via diffusion (extracellular to periplasm), no gene assigned.
- Allantoin [extracellular] <=> Allantoin [periplasm]. Allantoin transport via diffusion (extracellular to periplasm), no gene assigned.
- Ornithine [extracellular] <=> Ornithine [periplasm]. Ornithine transport via diffusion (extracellular to periplasm), no gene assigned.
- (S)-Propane-1,2-diol [extracellular] <=> (S)-Propane-1,2-diol [periplasm]. (S)-Propane-1,2-diol transport via diffusion (extracellular to periplasm), no gene assigned.
- 2-Oxoglutarate [extracellular] <=> 2-Oxoglutarate [periplasm]. Alpha-ketoglutarate transport via diffusion (extracellular to periplasm), no gene assigned.
- Propionate (n-C3:0) [extracellular] <=> Propionate (n-C3:0) [periplasm]. Propionate transport via diffusion, no gene assigned.
- L-Threonine [extracellular] <=> L-Threonine [periplasm]. L-threonine transport via diffusion (extracellular to periplasm), no gene assigned.
- Acetoacetate [extracellular] <=> Acetoacetate [periplasm]. Acetoacetate transport via diffusion (extracellular to periplasm), no gene assigned.
- Pyruvate [extracellular] <=> Pyruvate [periplasm]. Pyruvate transport via diffusion (extracellular to periplasm), no gene assigned.
- L-Galactonate [extracellular] <=> L-Galactonate [periplasm]. L-galactonate transport via diffusion (extracellular to periplasm), encoded by G_KXJ66609__46__1 [KXJ66609.1].
- D-Methionine [extracellular] <=> D-Methionine [periplasm]. D-methionine transport via diffusion (extracellular to periplasm), encoded by G_KXJ62720__46__1 [KXJ62720.1].
- Sodium [extracellular] <=> Sodium [periplasm]. Sodium transport via diffusion (extracellular to periplasm), encoded by G_KXJ67336__46__1 [KXJ67336.1].
- L-Arabinose [extracellular] <=> L-Arabinose [periplasm]. L-arabinose transport via diffusion (extracellular to periplasm), encoded by G_KXJ67457__46__1 [KXJ67457.1].